One subsystem of AGORA2 Campylobacter coli 132 6, a genome-scale metabolic model of Campylobacter coli 132 6, version 2.01: 6 reactions and 10 genes.

1. CDP-3,6-dideoxy-D-glucose 2-epimerase
   CDP-3,6-dideoxy-D-glucose ⇌ CDP-3,6-dideoxy-D-mannose  (cytosol)
   Genes: CCO5_RS00460 or WP_032599544.1

2. ADP:glucose-1-phosphate adenylyltransferase
   ADP + D-Glucose 1-phosphate + H+ ⇌ ADP alpha-D-glucoside(2-) + phosphate  (cytosol)
   Genes: FOC43_RS08125

3. Glucose-1-Phosphate Thymidylyltransferase, EC 2.7.7.24
   dTTP + D-Glucose 1-phosphate + H+ → dTDP-glucose(2-) + Diphosphate  (cytosol)
   Genes: WP_002782985.1 or CCO5_RS05390

4. DTDPglucose 4, 6-Dehydratase, EC 4.2.1.46
   dTDP-glucose(2-) → dTDP-4-dehydro-6-deoxy-alpha-D-glucose(2-) + H2O  (cytosol)
   Genes: CCO5_RS05385 or WP_002814723.1

5. UDP-4-amino-4-deoxy-L-arabinose--oxoglutarate aminotransferase
   L-glutamate + UDP-4-ketopentose ⇌ 2-Oxoglutarate + UDP-4-amino-4-deoxy-L-arabinose  (cytosol)
   Genes: WP_002815244.1

6. ATP:D-ribose-5-phosphate 1-phosphotransferase
   ATP + alpha-D-Ribose 5-phosphate ⇌ ADP + H+ + D-Ribose 1,5-bisphosphate  (cytosol)
   Genes: WP_002815541.1 or CCO5_RS00695

Subsystem: Nucleotide sugar metabolism